# Cardiolipin Biosynthesis CL(i-12:0/i-14:0/a-13:0/i-12:0) (SMP0051734, PW052642)

Organism: Homo sapiens
Category: Metabolite Pathway / Disease

## Summary
Cardiolipin (CL) is an important component of the inner mitochondrial membrane where it constitutes about 20% of the total lipid composition. It is essential for the optimal function of numerous enzymes that are involved in mitochondrial energy metabolism. (Wikipedia) Cardiolipin biosynthesis occurs mainly in the mitochondria, but there also exists an alternative synthesis route for CDP-diacylglycerol that takes place in the endoplasmic reticulum. This second route may supplement this pathway. All membrane-localized enzymes are coloured dark green in the image. First, dihydroxyacetone phosphate (or glycerone phosphate) from glycolysis is used by the cytosolic enzyme glycerol-3-phosphate dehydrogenase [NAD(+)] to synthesize sn-glycerol 3-phosphate. Second, the mitochondrial outer membrane enzyme glycerol-3-phosphate acyltransferase esterifies an acyl-group to the sn-1 position of sn-glycerol 3-phosphate to form 1-acyl-sn-glycerol 3-phosphate (lysophosphatidic acid or LPA). Third, the enzyme 1-acyl-sn-glycerol-3-phosphate acyltransferase converts LPA into phosphatidic acid (PA or 1,2-diacyl-sn-glycerol 3-phosphate) by esterifying an acyl-group to the sn-2 position of the glycerol backbone. PA is then transferred to the inner mitochondrial membrane to continue cardiolipin synthesis. Fourth, magnesium-dependent phosphatidate cytidylyltransferase catalyzes the conversion of PA into CDP-diacylglycerol. Fifth, CDP-diacylglycerol--glycerol-3-phosphate 3-phosphatidyltransferase synthesizes phosphatidylglycerophosphate (PGP). Sixth, phosphatidylglycerophosphatase and protein-tyrosine phosphatase dephosphorylates PGP to form phosphatidylglycerol (PG). Last, cardiolipin synthase catalyzes the synthesis of cardiolipin by transferring a phosphatidyl group from a second CDP-diacylglycerol to PG. It requires a divalent metal cation cofactor. Newly synthesized cardiolipins undergo remodeling, a process carried out by the enzyme tafazzin. A mutated tafazzin gene disrupts this post-synthetic remodeling and causes Barth syndrome (BTHS), an X-linked human disease (PMID: 16973164). BTHS patients seem to lack acyl specificity and consequently, many potential cardiolipin species can exist (PMID: 16226238).

## Reactions and transport
1. NADH + Dihydroxyacetone phosphate + Hydrogen Ion => NAD + Glycerol 3-phosphate; catalyst: Glycerol-3-phosphate dehydrogenase [NAD(+)], cytoplasmic (GPD1)
2. Isododecanoyl-CoA + Glycerol 3-phosphate => Coenzyme A + LPA(i-12:0/0:0); catalyst: Glycerol-3-phosphate acyltransferase 1, mitochondrial (GPAM)
3. LPA(i-12:0/0:0) + Isotetradecanoyl-CoA => Coenzyme A + PA(i-12:0/i-14:0); catalyst: 1-acyl-sn-glycerol-3-phosphate acyltransferase epsilon (AGPAT5)
4. PA(i-12:0/i-14:0) + Cytidine triphosphate => Pyrophosphate + CDP-DG(i-12:0/i-14:0); catalyst: Phosphatidate cytidylyltransferase 2 (CDS2); EC 2.7.7.41
5. Glycerol 3-phosphate + CDP-DG(i-12:0/i-14:0) => Cytidine monophosphate + PGP(i-12:0/i-14:0); catalyst: CDP-diacylglycerol--glycerol-3-phosphate 3-phosphatidyltransferase, mitochondrial (PGS1); EC 2.7.8.5
6. PGP(i-12:0/i-14:0) + Water => PG(i-12:0/i-14:0) + Phosphate; catalyst: Phosphatidylglycerophosphatase and protein-tyrosine phosphatase 1 (PTPMT1)
7. CDP-DG(a-13:0/i-12:0) + PG(i-12:0/i-14:0) => Cytidine monophosphate + CL(i-12:0/i-14:0/a-13:0/i-12:0); catalyst: Cardiolipin synthase (CRLS1)

## Linked pathways
Glycolysis via Dihydroxyacetone phosphate

## Proteins
Phosphatidate cytidylyltransferase 2 (CDS2, O95674); Cardiolipin synthase (CRLS1, Q9UJA2); CDP-diacylglycerol--glycerol-3-phosphate 3-phosphatidyltransferase, mitochondrial (PGS1, Q32NB8); Glycerol-3-phosphate acyltransferase 1, mitochondrial (GPAM, Q9HCL2); Glycerol-3-phosphate dehydrogenase [NAD(+)], cytoplasmic (GPD1, P21695); Phosphatidylglycerophosphatase and protein-tyrosine phosphatase 1 (PTPMT1, Q8WUK0); 1-acyl-sn-glycerol-3-phosphate acyltransferase epsilon (AGPAT5, Q9NUQ2)

## Metabolites
CDP-DG(a-13:0/i-12:0); CDP-DG(i-12:0/i-14:0); CL(i-12:0/i-14:0/a-13:0/i-12:0); Coenzyme A; Cytidine monophosphate; Cytidine triphosphate; Dihydroxyacetone phosphate; Glycerol 3-phosphate; Hydrogen Ion; Isododecanoyl-CoA; Isotetradecanoyl-CoA; LPA(i-12:0/0:0); NAD; NADH; PA(i-12:0/i-14:0); PG(i-12:0/i-14:0); PGP(i-12:0/i-14:0); Phosphate; Pyrophosphate; Water

## References
PMID 16678169, PMID 21173190, PMID 22409430, PMID 18238778, PMID 16460752, PMID 24549054, PMID 7772607, PMID 14702039, PMID 17974005